# Cardiolipin Biosynthesis CL(i-12:0/i-15:0/i-21:0/a-17:0) (SMP0052304, PW053212)

Organism: Homo sapiens
Category: Disease

## Summary
Cardiolipin (CL) is an important component of the inner mitochondrial membrane where it constitutes about 20% of the total lipid composition. It is essential for the optimal function of numerous enzymes that are involved in mitochondrial energy metabolism. (Wikipedia) Cardiolipin biosynthesis occurs mainly in the mitochondria, but there also exists an alternative synthesis route for CDP-diacylglycerol that takes place in the endoplasmic reticulum. This second route may supplement this pathway. All membrane-localized enzymes are coloured dark green in the image. First, dihydroxyacetone phosphate (or glycerone phosphate) from glycolysis is used by the cytosolic enzyme glycerol-3-phosphate dehydrogenase [NAD(+)] to synthesize sn-glycerol 3-phosphate. Second, the mitochondrial outer membrane enzyme glycerol-3-phosphate acyltransferase esterifies an acyl-group to the sn-1 position of sn-glycerol 3-phosphate to form 1-acyl-sn-glycerol 3-phosphate (lysophosphatidic acid or LPA). Third, the enzyme 1-acyl-sn-glycerol-3-phosphate acyltransferase converts LPA into phosphatidic acid (PA or 1,2-diacyl-sn-glycerol 3-phosphate) by esterifying an acyl-group to the sn-2 position of the glycerol backbone. PA is then transferred to the inner mitochondrial membrane to continue cardiolipin synthesis. Fourth, magnesium-dependent phosphatidate cytidylyltransferase catalyzes the conversion of PA into CDP-diacylglycerol. Fifth, CDP-diacylglycerol--glycerol-3-phosphate 3-phosphatidyltransferase synthesizes phosphatidylglycerophosphate (PGP). Sixth, phosphatidylglycerophosphatase and protein-tyrosine phosphatase dephosphorylates PGP to form phosphatidylglycerol (PG). Last, cardiolipin synthase catalyzes the synthesis of cardiolipin by transferring a phosphatidyl group from a second CDP-diacylglycerol to PG. It requires a divalent metal cation cofactor. Newly synthesized cardiolipins undergo remodeling, a process carried out by the enzyme tafazzin. A mutated tafazzin gene disrupts this post-synthetic remodeling and causes Barth syndrome (BTHS), an X-linked human disease (PMID: 16973164). BTHS patients seem to lack acyl specificity and consequently, many potential cardiolipin species can exist (PMID: 16226238).

## Proteins
Phosphatidate cytidylyltransferase 2 (CDS2, O95674); Cardiolipin synthase (CRLS1, Q9UJA2); CDP-diacylglycerol--glycerol-3-phosphate 3-phosphatidyltransferase, mitochondrial (PGS1, Q32NB8); Glycerol-3-phosphate acyltransferase 1, mitochondrial (GPAM, Q9HCL2); Glycerol-3-phosphate dehydrogenase [NAD(+)], cytoplasmic (GPD1, P21695); Phosphatidylglycerophosphatase and protein-tyrosine phosphatase 1 (PTPMT1, Q8WUK0); 1-acyl-sn-glycerol-3-phosphate acyltransferase epsilon (AGPAT5, Q9NUQ2)

## Metabolites
CDP-DG(i-12:0/i-15:0); CDP-DG(i-21:0/a-17:0); CL(i-12:0/i-15:0/i-21:0/a-17:0); Coenzyme A; Cytidine monophosphate; Cytidine triphosphate; Dihydroxyacetone phosphate; Glycerol 3-phosphate; Hydrogen Ion; Isododecanoyl-CoA; Isopentadecanoyl-CoA; LPA(i-12:0/0:0); NAD; NADH; PA(i-12:0/i-15:0); PG(i-12:0/i-15:0); PGP(i-12:0/i-15:0); Phosphate; Pyrophosphate; Water

## Reactions
1. NADH + Dihydroxyacetone phosphate + Hydrogen Ion => NAD + Glycerol 3-phosphate; catalyst: Glycerol-3-phosphate dehydrogenase [NAD(+)], cytoplasmic (GPD1)
2. Isododecanoyl-CoA + Glycerol 3-phosphate => Coenzyme A + LPA(i-12:0/0:0); catalyst: Glycerol-3-phosphate acyltransferase 1, mitochondrial (GPAM)
3. LPA(i-12:0/0:0) + Isopentadecanoyl-CoA => Coenzyme A + PA(i-12:0/i-15:0); catalyst: 1-acyl-sn-glycerol-3-phosphate acyltransferase epsilon (AGPAT5)
4. Cytidine triphosphate + PA(i-12:0/i-15:0) => Pyrophosphate + CDP-DG(i-12:0/i-15:0); catalyst: Phosphatidate cytidylyltransferase 2 (CDS2); EC 2.7.7.41
5. Glycerol 3-phosphate + CDP-DG(i-12:0/i-15:0) => PGP(i-12:0/i-15:0) + Cytidine monophosphate; catalyst: CDP-diacylglycerol--glycerol-3-phosphate 3-phosphatidyltransferase, mitochondrial (PGS1); EC 2.7.8.5
6. PGP(i-12:0/i-15:0) + Water => PG(i-12:0/i-15:0) + Phosphate; catalyst: Phosphatidylglycerophosphatase and protein-tyrosine phosphatase 1 (PTPMT1)
7. CDP-DG(i-21:0/a-17:0) + PG(i-12:0/i-15:0) => Cytidine monophosphate + CL(i-12:0/i-15:0/i-21:0/a-17:0); catalyst: Cardiolipin synthase (CRLS1)

## Linked pathways
Glycolysis via Dihydroxyacetone phosphate

## References
PMID 16678169, PMID 21173190, PMID 22409430, PMID 18238778, PMID 16460752, PMID 24549054, PMID 7772607, PMID 14702039, PMID 17974005